Inositol phosphate metabolism in Mycobacterium abscessus 3A 0930 R
Subsystem of AGORA2 Mycobacterium abscessus 3A 0930 R, a genome-scale metabolic model of Mycobacterium abscessus 3A 0930 R, version 2.01. It holds 4 reactions and 2 genes.
Reactions are grouped by the subsystem they have in other AGORA2 strains.

- 1D-myo-inositol 1-phosphate(2-) ⇌ D-Glucose 6-phosphate in the cytoplasm. Myo-inositol-1-phosphate isomerase (EC 5.5.1.4), encoded by HJ98_RS00965. MetaNetX MNXR69445.
- Water + 1D-myo-inositol 1-phosphate(2-) → myo-inositol + hydrogenphosphate in the cytoplasm. Myo-Inositol 1-Phosphatase (EC 3.1.3.25), encoded by HJ98_RS10530. Rhea 27673; KEGG R01185; MetaNetX MNXR101570.
- Water + 1D-myo-inositol 3-phosphate(2-) → myo-inositol + hydrogenphosphate in the cytoplasm. Myo-Inositol 3-Phosphatase (EC 3.1.3.25), encoded by HJ98_RS10530. Rhea 30742; KEGG R01187; MetaNetX MNXR101574.
- Water + 1D-myo-inositol 4-phosphate(2-) → myo-inositol + hydrogenphosphate in the cytoplasm. Myo-Inositol 4-Phosphatase (EC 3.1.3.25), encoded by HJ98_RS10530. Rhea 30738; KEGG R01186; MetaNetX MNXR101579.

Genes: HJ98_RS00965, HJ98_RS10530